Purine metabolism in an organism or community that the file does not name
Subsystem of S2_minglc_871_04-11-2021 (andreas-wagner-uzh/community-assembly-2022), a genome-scale metabolic model of an organism or community that the file does not name. It holds 7 reactions.
The model file names no subsystems; reactions are grouped by the subsystem or pathway that their identifiers have in BiGG, VMH, KEGG or MetaCyc, so a group may be only a fragment of its pathway.

1. 5-Hydroxyisourate amidohydrolase (R06601)
   H2O + 5-Hydroxyisourate → 5-Hydroxy-2-oxo-4-ureido-2,5-dihydro-1H-imidazole-5-carboxylate  (cytosol)

2. Xanthine:oxygen oxidoreductase (R02107)
   H2O + O2 + xan → H2O2 + urate  (cytosol)

3. 1-(5-Phospho-D-ribosyl)-5-amino-4-imidazolecarboxylate carboxy-lyase (R04209)
   5aizc ⇌ CO2 + air  (cytosol)

4. Guanosine ribohydrolase (R01677)
   H2O + gsn → rib-D + gua  (cytosol)

5. P1,P4-Bis(5'-adenosyl) tetraphosphate nucleotidohydrolase (R00184)
   H2O + AppppA → ATP + AMP  (cytosol)

6. Allantoate amidinohydrolase (R02422)
   H2O + alltt ⇌ urea + urdglyc  (cytosol)

7. dATP:pyruvate O2-phosphotransferase (R01858)
   Phosphoenolpyruvate + dGDP → Pyruvate + dGTP  (cytosol)